Cholesterol metabolism in Sarcina nov ERR2230149
Subsystem of AGORA2 Sarcina nov ERR2230149, a genome-scale metabolic model of Sarcina nov ERR2230149, version 2.01. It holds 4 reactions and 5 genes.

reaction | equation | compartment | EC | gene rule | PMID
Dimethylallyltranstransferase | Dimethylallyl diphosphate + Isopentenyl diphosphate => Geranyl diphosphate + Diphosphate | cytosol | 2.5.1.1 | unknown genes and ERR2230149.contigs.RAST.CDS.2609 | -
Geranyltranstransferase | Geranyl diphosphate + Isopentenyl diphosphate => Farnesyl diphosphate + Diphosphate | cytosol | 2.5.1.10 | unknown genes and ERR2230149.contigs.RAST.CDS.2609 | -
Farnesyltranstransferase | Farnesyl diphosphate + Isopentenyl diphosphate => 2-trans,6-trans,10-trans-geranylgeranyl diphosphate(3-) + Diphosphate | cytosol | 2.5.1.29 | ERR2230149.contigs.RAST.CDS.3009 or ERR2230149.contigs.RAST.CDS.2891 | -
Farnesyltranstransferase (Trans, Trans, Cis-Geranylgeranyl Diphosphate-Generating) | Farnesyl diphosphate + Isopentenyl diphosphate => Diphosphate + trans,trans,cis-Geranylgeranyl diphosphate | cytosol | 2.5.1.- | ERR2230149.contigs.RAST.CDS.2486 or ERR2230149.contigs.RAST.CDS.2348 | -